Pyrimidine metabolism in an organism or community that the file does not name
Subsystem of GCF_900116735.1 (pascalaldo/bigg_models_data), a genome-scale metabolic model of an organism or community that the file does not name. It holds 19 reactions and 8 genes.
The model file names no subsystems; reactions are grouped by the subsystem or pathway that their identifiers have in BiGG, VMH, KEGG or MetaCyc, so a group may be only a fragment of its pathway.

1. DATP:uridine 5'-phosphotransferase, EC 2.7.1.48
   DATP + Uridine -> DADP + H+ + UMP  (cytosol)
   Genes: CLOINNGCF_900116735_03695
   KEGG R01549; MetaNetX MNXR97177

2. DCMP deaminase, EC 3.5.4.12
   DCMP + H2O + H+ -> DUMP + Ammonium  (cytosol)
   Genes: CLOINNGCF_900116735_02550 or CLOINNGCF_900116735_12845
   Rhea 22924, 22925; KEGG R01663; MetaNetX MNXR97185

3. DGTP:uridine 5'-phosphotransferase, EC 2.7.1.48
   DGTP + Uridine -> DGDP + H+ + UMP  (cytosol)
   Genes: CLOINNGCF_900116735_03695
   KEGG R01880; MetaNetX MNXR97351

4. DTTP:uridine 5'-phosphotransferase, EC 2.7.1.48
   DTTP + Uridine -> DTDP + H+ + UMP  (cytosol)
   Genes: CLOINNGCF_900116735_03695
   KEGG R02097; MetaNetX MNXR97811

5. Pyrimidine-nucleoside phosphorylase (cytosine), EC 2.4.2.2
   Cytosine + Alpha-D-Ribose 1-phosphate <-> Cytidine + Phosphate  (cytosol)
   Genes: CLOINNGCF_900116735_11840
   KEGG R02296; MetaNetX MNXR103376

6. DATP:cytidine 5'-phosphotransferase, EC 2.7.1.48
   Cytidine + DATP -> CMP + DADP + H+  (cytosol)
   Genes: CLOINNGCF_900116735_03695
   KEGG R01548; MetaNetX MNXR97172

7. DCTP:cytidine 5'-phosphotransferase, EC 2.7.1.48
   Cytidine + DCTP -> CMP + DCDP + H+  (cytosol)
   Genes: CLOINNGCF_900116735_03695
   KEGG R02371; MetaNetX MNXR97200

8. DGTP:cytidine 5'-phosphotransferase, EC 2.7.1.48
   Cytidine + DGTP -> CMP + DGDP + H+  (cytosol)
   Genes: CLOINNGCF_900116735_03695
   KEGG R02091; MetaNetX MNXR97326

9. DTTP:cytidine 5'-phosphotransferase, EC 2.7.1.48
   Cytidine + DTTP -> CMP + DTDP + H+  (cytosol)
   Genes: CLOINNGCF_900116735_03695
   KEGG R02096; MetaNetX MNXR97808

10. DUTP:cytidine 5'-phosphotransferase, EC 2.7.1.48
   Cytidine + DUTP <-> CMP + DUDP + H+  (cytosol)
   Genes: CLOINNGCF_900116735_03695
   KEGG R02372; MetaNetX MNXR97821

11. ITP:cytidine 5'-phosphotransferase, EC 2.7.1.48
   Cytidine + ITP -> CMP + H+ + IDP  (cytosol)
   Genes: CLOINNGCF_900116735_03695 or CLOINNGCF_900116735_10695
   KEGG R00962; MetaNetX MNXR100885

12. Pyruvate kinase(5), EC 2.7.1.40
   H+ + IDP + Phosphoenolpyruvate -> ITP + Pyruvate  (cytosol)
   Genes: CLOINNGCF_900116735_11750 or CLOINNGCF_900116735_13455
   KEGG R00724; MetaNetX MNXR103374

13. Uridine kinase (ITP:Uridine), EC 2.7.1.48
   ITP + Uridine -> H+ + IDP + UMP  (cytosol)
   Genes: CLOINNGCF_900116735_03695 or CLOINNGCF_900116735_10695
   KEGG R00970; MetaNetX MNXR105164

14. UTP:cytidine 5'-phosphotransferase, EC 2.7.1.48
   Cytidine + UTP -> CMP + H+ + UDP  (cytosol)
   Genes: CLOINNGCF_900116735_03695
   KEGG R00516; MetaNetX MNXR105173

15. RNTR3_2
   CTP + Reduced FMN -> DCTP + FMN C17H19N4O9P + H2O  (cytosol)
   Genes: CLOINNGCF_900116735_21970

16. DCTP:uridine 5'-phosphotransferase, EC 2.7.1.48
   DCTP + Uridine -> DCDP + H+ + UMP  (cytosol)
   Genes: CLOINNGCF_900116735_03695
   KEGG R02327; MetaNetX MNXR97206

17. RNTR4_2
   Reduced FMN + UTP -> DUTP + FMN C17H19N4O9P + H2O  (cytosol)
   Genes: CLOINNGCF_900116735_21970

18. DUTP:uridine 5'-phosphotransferase, EC 2.7.1.48
   DUTP + Uridine -> DUDP + H+ + UMP  (cytosol)
   Genes: CLOINNGCF_900116735_03695
   KEGG R02332; MetaNetX MNXR97823

19. UTP:uridine 5'-phosphotransferase, EC 2.7.1.48
   Uridine + UTP -> H+ + UDP + UMP  (cytosol)
   Genes: CLOINNGCF_900116735_03695
   KEGG R00967; MetaNetX MNXR105177

Genes: CLOINNGCF_900116735_03695, CLOINNGCF_900116735_02550, CLOINNGCF_900116735_12845, CLOINNGCF_900116735_10695, CLOINNGCF_900116735_11750, CLOINNGCF_900116735_13455, CLOINNGCF_900116735_11840, CLOINNGCF_900116735_21970